# D-Amino acid metabolism - Novosphingobium sp. BL-52-GroH
KEGG pathway novb00470
Organism: Novosphingobium sp. BL-52-GroH (Prokaryotes > Bacteria > Alphaproteobacteria > Novosphingobium)
Projected from a reference pathway through KEGG orthologs, so not all of it need apply to this organism.
Only part of this genome's gene assignments is listed here.
Class: Metabolism > Metabolism of other amino acids

Reactions:
- D-Alanine => D-Alanyl-D-alanine. ATP + 2 D-Alanine <=> ADP + Orthophosphate + D-Alanyl-D-alanine (R01150, EC 6.3.2.4). Catalysed by D-alanine-D-alanine ligase: ACFFDA_26875.
- D-Glutamine => D-Glutamate. D-Glutamine + H2O <=> D-Glutamate + Ammonia (R01579, EC 3.5.1.2). Catalysed by phosphoribosylformylglycinamidine synthase subunit PurQ / glutaminase: purQ (ACFFDA_15940).
- D-Glutamate => UDP-N-acetylmuramoyl-L-alanyl-D-glutamate. ATP + UDP-N-acetylmuramoyl-L-alanine + D-Glutamate <=> ADP + Orthophosphate + UDP-N-acetylmuramoyl-L-alanyl-D-glutamate (R02783, EC 6.3.2.9). Catalysed by UDP-N-acetylmuramoylalanine--D-glutamate ligase: murD (ACFFDA_26845).
- L-Glutamate <=> D-Glutamate (R00260, EC 5.1.1.3). Catalysed by glutamate racemase: murI (ACFFDA_29560).
- LL-2,6-Diaminoheptanedioate <=> meso-2,6-Diaminoheptanedioate (R02735, EC 5.1.1.7). Catalysed by diaminopimelate epimerase: dapF (ACFFDA_16850).
- meso-2,6-Diaminoheptanedioate => L-Lysine. meso-2,6-Diaminoheptanedioate <=> L-Lysine + CO2 (R00451, EC 4.1.1.20). Catalysed by diaminopimelate decarboxylase: lysA (ACFFDA_24245).
